One subsystem of Lactobacillus gasseri CECT 5714 (Tjmoutinho/Lactobacillus), a genome-scale metabolic model of Lactobacillus gasseri CECT 5714: 7 reactions and 2 genes.
The model file names no subsystems; reactions are grouped by the subsystem or pathway that their identifiers have in BiGG, VMH, KEGG or MetaCyc, so a group may be only a fragment of its pathway.

- H2O + NAD + 3-Methylsalicylaldehyde <=> NADH + 2 H+ + 3-Methylsalicylate in the cytosol. rxn04723 (EC 1.2.1.-), encoded by 1185324_._3_._peg_._43.
- NAD + (2-Naphthyl)methanol <=> NADH + H+ + 2-Naphthaldehyde in the cytosol. (2-naphthyl)methanol:NAD+ oxidoreductase (EC 1.1.1.1), encoded by 1185324_._3_._peg_._1817.
- H2O + NAD + 2-Naphthaldehyde <=> NADH + 2 H+ + 2-Naphthoic acid in the cytosol. rxn04737 (EC 1.2.1.-), encoded by 1185324_._3_._peg_._43.
- H2O + NAD + Salicylaldehyde <=> NADH + 2 H+ + SALC in the cytosol. salicylaldehyde:NAD+ oxidoreductase (EC 1.2.1.-, 1.2.1.65), encoded by 1185324_._3_._peg_._43.
- NAD + 1-Naphthalenemethanol <=> NADH + H+ + 1-Naphthaldehyde in the cytosol. 1-hydroxymethylnaphthalene:NAD+ oxidoreductase (EC 1.1.1.1), encoded by 1185324_._3_._peg_._1817.
- H2O + NAD + 1-Naphthaldehyde <=> NADH + 2 H+ + 1-Naphthoic acid in the cytosol. rxn04727 (EC 1.2.1.-), encoded by 1185324_._3_._peg_._43.
- H2O + NAD + 4-Hydroxymethylsalicylaldehyde <=> NADH + 2 H+ + 4-Hydroxymethylsalicylate in the cytosol. rxn04744 (EC 1.2.1.-), encoded by 1185324_._3_._peg_._43.

Genes: 1185324_._3_._peg_._43, 1185324_._3_._peg_._1817

Subsystem: Naphthalene degradation